Pathway: Pyruvate metabolism - Staphylococcus aureus subsp. aureus ED98
KEGG pathway sad00620
Organism: Staphylococcus aureus subsp. aureus ED98 (Prokaryotes > Bacteria > Bacilli > Staphylococcus)
Projected from a reference pathway through KEGG orthologs, so not all of it need apply to this organism.
Class: Metabolism > Carbohydrate metabolism

Pyruvate oxidation, pyruvate => acetyl-CoA (module M00307, complete in this genome)
(1) Pyruvate + Thiamin diphosphate => 2-(alpha-Hydroxyethyl)thiamine diphosphate. Pyruvate + Thiamin diphosphate <=> 2-(alpha-Hydroxyethyl)thiamine diphosphate + CO2 (R00014, EC 1.2.4.1). Catalysed by pyruvate dehydrogenase E1 component subunit alpha: pdhA (SAAV_1058); pyruvate dehydrogenase E1 component subunit beta: pdhB (SAAV_1059).
(2) 2-(alpha-Hydroxyethyl)thiamine diphosphate + Enzyme N6-(lipoyl)lysine <=> [Dihydrolipoyllysine-residue acetyltransferase] S-acetyldihydrolipoyllysine + Thiamin diphosphate (R03270, EC 1.2.4.1). Catalysed by pyruvate dehydrogenase E1 component subunit alpha: pdhA; pyruvate dehydrogenase E1 component subunit beta: pdhB.
(3) [Dihydrolipoyllysine-residue acetyltransferase] S-acetyldihydrolipoyllysine <=> Acetyl-CoA + Enzyme N6-(dihydrolipoyl)lysine. Acetyl-CoA + Enzyme N6-(dihydrolipoyl)lysine <=> CoA + [Dihydrolipoyllysine-residue acetyltransferase] S-acetyldihydrolipoyllysine (R02569, EC 2.3.1.12). Catalysed by pyruvate dehydrogenase E2 component (dihydrolipoyllysine-residue acetyltransferase): SAAV_1060.
* Alternative to steps 1-3: Pyruvate => Acetyl-CoA. Pyruvate + CoA + NAD+ <=> Acetyl-CoA + CO2 + NADH + H+ (R00209, EC 1.2.1.104). Catalysed by pyruvate dehydrogenase E1 component subunit alpha: pdhA; pyruvate dehydrogenase E1 component subunit beta: pdhB; dihydrolipoyl dehydrogenase: pdhD (SAAV_1061), lpdA (SAAV_1511); pyruvate dehydrogenase E2 component (dihydrolipoyllysine-residue acetyltransferase): SAAV_1060. Alternatively: 2 Reduced ferredoxin + Acetyl-CoA + CO2 + 2 H+ <=> 2 Oxidized ferredoxin + Pyruvate + CoA (R01196, EC 1.2.7.11). Catalysed by 2-oxoglutarate/2-oxoacid ferredoxin oxidoreductase subunit alpha: SAAV_1264; 2-oxoglutarate/2-oxoacid ferredoxin oxidoreductase subunit beta: SAAV_1265.
(4) Enzyme N6-(dihydrolipoyl)lysine <=> Enzyme N6-(lipoyl)lysine. Enzyme N6-(dihydrolipoyl)lysine + NAD+ <=> Enzyme N6-(lipoyl)lysine + NADH + H+ (R07618, EC 1.8.1.4). Catalysed by dihydrolipoyl dehydrogenase: pdhD, lpdA.

Phosphate acetyltransferase-acetate kinase pathway, acetyl-CoA => acetate (module M00579, complete in this genome)
(1) Acetyl-CoA <=> Acetyl phosphate. Acetyl-CoA + Orthophosphate <=> CoA + Acetyl phosphate (R00230, EC 2.3.1.8). Catalysed by phosphate acetyltransferase: eutD (SAAV_0550).
(2) Acetyl phosphate <=> Acetate. ATP + Acetate <=> ADP + Acetyl phosphate (R00315, EC 2.7.2.1). Catalysed by acetate kinase: ackA (SAAV_1721).

Further reactions
* Phosphoenolpyruvate => Pyruvate. ATP + Pyruvate <=> ADP + Phosphoenolpyruvate (R00200, EC 2.7.1.40). Catalysed by pyruvate kinase: pyk (SAAV_1687).
* Pyruvate => Acetyl phosphate. Pyruvate + Orthophosphate + Oxygen <=> Acetyl phosphate + Hydrogen peroxide + CO2 (R00207, EC 1.2.3.3). Catalysed by pyruvate oxidase: SAAV_2605.
* Acetyl phosphate => Acetate. Acetyl phosphate + H2O <=> Acetate + Orthophosphate (R00317, EC 3.6.1.7). Catalysed by acylphosphatase: SAAV_1388.
* Acetyl-CoA + Formate <=> Pyruvate. Acetyl-CoA + Formate <=> CoA + Pyruvate (R00212, EC 2.3.1.54). Catalysed by formate C-acetyltransferase: pflB (SAAV_0191).
* Acetate <=> Acetyl adenylate. ATP + Acetate <=> Diphosphate + Acetyl adenylate (R00316, EC 6.2.1.1). Catalysed by acetyl-CoA synthetase: acs (SAAV_1743), SAAV_2675.
* Acetyl adenylate <=> Acetyl-CoA. Acetyl adenylate + CoA <=> AMP + Acetyl-CoA (R00236, EC 6.2.1.1). Catalysed by acetyl-CoA synthetase: acs, SAAV_2675.
* Acetyl-CoA => Acetoacetyl-CoA. 2 Acetyl-CoA <=> CoA + Acetoacetyl-CoA (R00238, EC 2.3.1.9). Catalysed by acetyl-CoA C-acetyltransferase: SAAV_0322, atoB (SAAV_0538).
* (S)-Malate <=> Pyruvate. (S)-Malate + NAD+ <=> Pyruvate + CO2 + NADH + H+ (R00214, EC 1.1.1.38). Catalysed by malate dehydrogenase (oxaloacetate-decarboxylating): SAAV_1711.
* Pyruvate => Oxaloacetate. ATP + Pyruvate + HCO3- <=> ADP + Orthophosphate + Oxaloacetate (R00344, EC 6.4.1.1). Catalysed by pyruvate carboxylase: pyc (SAAV_1080).
* Acetyl-CoA => Malonyl-CoA. ATP + Acetyl-CoA + HCO3- <=> ADP + Orthophosphate + Malonyl-CoA (R00742, EC 6.4.1.2). Catalysed by acetyl-CoA carboxylase, biotin carboxylase subunit: accC (SAAV_1519), SAAV_1598; acetyl-CoA carboxylase carboxyl transferase subunit alpha: accA (SAAV_1709); acetyl-CoA carboxylase carboxyl transferase subunit beta: accD (SAAV_1710); acetyl-CoA carboxylase biotin carboxyl carrier protein: accB (SAAV_1520), SAAV_1599.
* Acetyl-CoA <=> Acetate. Acetyl-CoA + Propanoate <=> Acetate + Propanoyl-CoA (R00928, EC 2.8.3.1). Catalysed by propionate CoA-transferase: SAAV_0200.
* Acetyl-CoA => alpha-Isopropylmalate. alpha-Isopropylmalate + CoA <=> Acetyl-CoA + 3-Methyl-2-oxobutanoic acid + H2O (R01213, EC 2.3.3.13). Catalysed by 2-isopropylmalate synthase: leuA (SAAV_2105).
* (R)-Lactate <=> Pyruvate. (R)-Lactate + NAD+ <=> Pyruvate + NADH + H+ (R00704, EC 1.1.1.28). Catalysed by D-lactate dehydrogenase: SAAV_2589, SAAV_2625.
* Oxaloacetate <=> Phosphoenolpyruvate. ATP + Oxaloacetate <=> ADP + Phosphoenolpyruvate + CO2 (R00341, EC 4.1.1.49). Catalysed by phosphoenolpyruvate carboxykinase (ATP): pckA (SAAV_1801).
* Phosphoenolpyruvate => Pyruvate. Nucleoside triphosphate + Pyruvate <=> NDP + Phosphoenolpyruvate (R02320, EC 2.7.1.40). Catalysed by pyruvate kinase: pyk.
* (S)-Malate <=> Fumarate. (S)-Malate <=> Fumarate + H2O (R01082, EC 4.2.1.2). Catalysed by fumarate hydratase, class II: fumC (SAAV_1870).
* (S)-Malate <=> Oxaloacetate. (S)-Malate + FAD <=> Oxaloacetate + FADH2 (R01257, EC 1.1.5.4). Catalysed by malate dehydrogenase (quinone): mqo1 (SAAV_2430), mqo2 (SAAV_2673).
* (S)-Lactate <=> Pyruvate. (S)-Lactate + NAD+ <=> Pyruvate + NADH + H+ (R00703, EC 1.1.1.27). Catalysed by L-lactate dehydrogenase: ldh1 (SAAV_0206), ldh2 (SAAV_2668).
* Acetaldehyde <=> Acetyl-CoA. Acetaldehyde + CoA + NAD+ <=> Acetyl-CoA + NADH + H+ (R00228, EC 1.2.1.10). Catalysed by acetaldehyde dehydrogenase / alcohol dehydrogenase: SAAV_0116.
* Acetaldehyde <=> Acetate. Acetaldehyde + NAD+ + H2O <=> Acetate + NADH + H+ (R00710, EC 1.2.1.3). Catalysed by aldehyde dehydrogenase (NAD+): aldA1 (SAAV_0135), SAAV_2177.
* Ethanol <=> Acetaldehyde. Ethanol + NAD+ <=> Acetaldehyde + NADH + H+ (R00754, EC 1.1.1.1). Catalysed by acetaldehyde dehydrogenase / alcohol dehydrogenase: SAAV_0116; alcohol dehydrogenase, propanol-preferring: adhP (SAAV_0569).
* (R)-S-Lactoylglutathione => (R)-Lactate. (R)-S-Lactoylglutathione + H2O <=> Glutathione + (R)-Lactate (R01736, EC 3.1.2.6). Catalysed by hydroxyacylglutathione hydrolase: SAAV_0035, SAAV_1537.
* Methylglyoxal => (R)-Lactate. (R)-Lactate <=> Methylglyoxal + H2O (R09796, EC 4.2.1.130). Catalysed by D-lactate dehydratase / protein deglycase: SAAV_0514.

Modules complete in this genome
* Phosphate acetyltransferase-acetate kinase pathway, acetyl-CoA => acetate (M00579)
* Pyruvate oxidation, pyruvate => acetyl-CoA (M00307)
